Path2Models BMID000000142585: beta-Alanine metabolism
Organism: Mycobacterium tuberculosis CTRI-2
8 reactions and 29 genes.
The model assigns no subsystems; reactions are grouped by the KEGG pathway of their KEGG reaction, so a group may be only a fragment of its pathway. Arrows are two-way because the pipeline did not curate directions.

1. S-adenosylmethioninamine:spermidine 3-aminopropyltransferase, EC 2.5.1.16, 2.5.1.22
   H(+) + 5'-S-methyl-5'-thioadenosine + spermine(4+) <-> spermidine(3+) + S-adenosylmethioninaminium  (intracellular)
   Genes: MTCTRI2_2649

2. 3-Hydroxypropionyl-CoA hydro-lyase, EC 4.2.1.116, 4.2.1.17
   H2O + acryloyl-CoA(4-) <-> 3-hydroxypropanoyl-CoA(4-)  (intracellular)
   Genes: MTCTRI2_0226 or MTCTRI2_0459 or MTCTRI2_0643 or MTCTRI2_0689 or MTCTRI2_0691 or MTCTRI2_0883 or MTCTRI2_0928 or MTCTRI2_0994 or MTCTRI2_1098 or MTCTRI2_1099 or MTCTRI2_1173 or MTCTRI2_1174 or MTCTRI2_1509 or MTCTRI2_1968 or MTCTRI2_2532 or MTCTRI2_2731 or MTCTRI2_2888 or MTCTRI2_3102 or MTCTRI2_3446 or MTCTRI2_3447 or MTCTRI2_3580 or MTCTRI2_3614 or MTCTRI2_3852

3. (R)-Pantoate:beta-alanine ligase (AMP-forming), EC 6.3.2.1
   H(+) + diphosphate(3-) + AMP + (R)-pantothenate <-> beta-alanine zwitterion + ATP + (R)-pantoate  (intracellular)
   Genes: MTCTRI2_3667

4. beta-alanine:2-oxoglutarate aminotransferase, EC 2.6.1.19, 2.6.1.55
   3-oxopropanoate + L-glutamate <-> beta-alanine zwitterion + 2-oxoglutarate  (intracellular)
   Genes: MTCTRI2_2637

5. L-aspartate 1-carboxy-lyase (beta-alanine-forming), EC 4.1.1.11, 4.1.1.15
   H(+) + L-aspartate(1-) <-> CO(2) + beta-alanine zwitterion  (intracellular)
   Genes: MTCTRI2_3500 or MTCTRI2_3666

6. L-Alanine:3-oxopropanoate aminotransferase, EC 2.6.1.18
   3-oxopropanoate + L-alanine zwitterion <-> beta-alanine zwitterion + pyruvate  (intracellular)
   Genes: MTCTRI2_2637

7. 3-Oxopropanoate:NAD+ oxidoreductase (decarboxylating, CoA-acetylating), EC 1.2.1.-, 1.2.1.18, 1.2.1.27
   CoA + 3-oxopropanoate + NAD(+) <-> NADH(2-) + CO(2) + acetyl-CoA(4-)  (intracellular)
   Genes: MTCTRI2_0770

8. 3-Oxopropanoate:NADP+ oxidoreductase (decarboxylating, CoA-acetylating), EC 1.2.1.-, 1.2.1.18
   CO(2) + acetyl-CoA(4-) + NADPH <-> CoA + 3-oxopropanoate + NADP(+)  (intracellular)
   Genes: MTCTRI2_0770

Genes: MTCTRI2_2649, MTCTRI2_0226, MTCTRI2_0459, MTCTRI2_0643, MTCTRI2_0689, MTCTRI2_0691, MTCTRI2_0883, MTCTRI2_0928, MTCTRI2_0994, MTCTRI2_1098, MTCTRI2_1099, MTCTRI2_1173, MTCTRI2_1174, MTCTRI2_1509, MTCTRI2_1968, MTCTRI2_2532, MTCTRI2_2731, MTCTRI2_2888, MTCTRI2_3102, MTCTRI2_3446, MTCTRI2_3447, MTCTRI2_3580, MTCTRI2_3614, MTCTRI2_3852, MTCTRI2_0770, MTCTRI2_2637, MTCTRI2_3667, MTCTRI2_3500, MTCTRI2_3666